jasmonic acid biosynthesis in an organism or community that the file does not name
Subsystem of Clostridium_sp_M62 (aitorres2/Analysis-of-Metabolic-Interactions-in-a-Synthetic-Consortium-Including-Butyrogenic-Gut-Microbes), a genome-scale metabolic model of an organism or community that the file does not name. It holds 24 reactions and 2 genes.

1. Succinyl-CoA:acetyl-CoA C-acyltransferase (rxn00598_c0), EC 2.3.1.9, 2.3.1.16
   CoA + 3-Oxoadipyl-CoA => Acetyl-CoA + Succinyl-CoA  (cytosol)
   Genes: contig_34_83769_82594

2. acetyl-CoA:propanoyl-CoA 2-C-acetyltransferase (rxn00676_c0), EC 2.3.1.9, 2.3.1.16
   Acetyl-CoA + Propionyl-CoA <=> CoA + 2-Methylacetoacetyl-CoA  (cytosol)
   Genes: contig_34_83769_82594

3. butanoyl-CoA:acetyl-CoA C-butanoyltransferase (rxn00874_c0), EC 2.3.1.9, 2.3.1.16
   Acetyl-CoA + Butyryl-CoA <=> CoA + 3-Oxohexanoyl-CoA  (cytosol)
   Genes: contig_34_83769_82594

4. Octanoyl-CoA:acetyl-CoA C-acyltransferase (rxn02680_c0), EC 2.3.1.9, 2.3.1.16
   Acetyl-CoA + Octanoyl-CoA <=> CoA + 3-Oxodecanoyl-CoA  (cytosol)
   Genes: contig_34_83769_82594

5. myristoyl-CoA:acetylCoA C-myristoyltransferase (rxn02804_c0), EC 2.3.1.9, 2.3.1.16
   Acetyl-CoA + Myristoyl-CoA <=> CoA + 3-Oxopalmitoyl-CoA  (cytosol)
   Genes: contig_34_83769_82594

6. Decanoyl-CoA:acetyl-CoA C-acyltransferase (rxn03243_c0), EC 2.3.1.9, 2.3.1.16
   Acetyl-CoA + Decanoyl-CoA <=> CoA + 3-Oxododecanoyl-CoA  (cytosol)
   Genes: contig_34_83769_82594

7. Hexanoyl-CoA:acetyl-CoA C-acyltransferase (rxn03248_c0), EC 2.3.1.9, 2.3.1.16
   Acetyl-CoA + Hexanoyl-CoA <=> CoA + 3-Oxooctanoyl-CoA  (cytosol)
   Genes: contig_34_83769_82594

8. rxn03796 (rxn03796_c0), EC 2.3.1.9, 2.3.1.16
   CoA + Benzoyl acetyl-CoA <=> H+ + Acetyl-CoA + Benzoyl-CoA  (cytosol)
   Genes: contig_34_83769_82594

9. Acyl-CoA:acetyl-CoA C-acyltransferase (rxn05831_c0), EC 2.3.1.9, 2.3.1.16
   Acetyl-CoA + Acyl-CoA <=> CoA + 3-Oxoacyl-CoA  (cytosol)
   Genes: contig_34_83769_82594

10. Lauroyl-CoA:acetyl-CoA C-acyltransferase (rxn06510_c0), EC 2.3.1.9, 2.3.1.16
   Acetyl-CoA + Lauroyl-CoA <=> CoA + 3-Oxotetradecanoyl-CoA  (cytosol)
   Genes: contig_34_83769_82594

11. rxn07681 (rxn07681_c0), EC 2.3.1.9, 2.3.1.16
   Acetyl-CoA + OPC6-CoA <=> CoA + 3-Oxo-OPC8-CoA  (cytosol)
   Genes: contig_34_83769_82594

12. rxn07685 (rxn07685_c0), EC 2.3.1.9, 2.3.1.16
   Acetyl-CoA + OPC4-CoA <=> CoA + 3-Oxo-OPC6-CoA  (cytosol)
   Genes: contig_34_83769_82594

13. rxn07689 (rxn07689_c0), EC 2.3.1.9, 2.3.1.16
   Acetyl-CoA + (+)-7-Isojasmonic acid CoA <=> CoA + 3-Oxo-OPC4-CoA  (cytosol)
   Genes: contig_34_83769_82594

14. rxn07727 (rxn07727_c0), EC 2.3.1.9, 2.3.1.16
   Acetyl-CoA + (4Z,7Z,10Z,13Z,16Z,19Z)-Docosahexaenoyl-CoA <=> CoA + (6Z,9Z,12Z,15Z,18Z,21Z)-3-Oxotetracosahexa-6,9,12,15,18,21-enoyl-CoA  (cytosol)
   Genes: contig_34_83769_82594

15. rxn07743 (rxn07743_c0), EC 2.3.1.9, 2.3.1.16
   Acetyl-CoA + (4Z,7Z,10Z,13Z,16Z)-Docosapentaenoyl-CoA <=> CoA + (6Z,9Z,12Z,15Z,18Z)-3-Oxotetracosapenta-6,9,12,15,18-enoyl-CoA  (cytosol)
   Genes: contig_34_83769_82594

16. 7-methyl-3-oxo-6-octenoyl-CoA:acetyl-CoA C-acyltransferase (rxn07880_c0), EC 2.3.1.9, 2.3.1.16
   CoA + 7-Methyl-3-oxo-6-octenoyl-CoA <=> Acetyl-CoA + 5-Methylhex-4-enoyl-CoA  (cytosol)
   Genes: contig_34_83769_82594

17. 3-methylcrotonyl-CoA:acetyl-CoA C-acyltransferase (rxn07884_c0), EC 2.3.1.9, 2.3.1.16
   CoA + 5-Methyl-3-oxo-4-hexenoyl-CoA <=> H+ + Acetyl-CoA + Dimethylacryloyl-CoA  (cytosol)
   Genes: contig_34_83769_82594

18. acetyl-CoA C-acyltransferase, putative / 3-ketoacyl-CoA thiolase, putative (rxn03288_c0), EC 2.3.1.9, 2.3.1.16
   CoA + 3alpha,7alpha-Dihydroxy-5beta-24-oxocholestanoyl-CoA => Propionyl-CoA + Chenodeoxyglycocholoyl-CoA  (cytosol)
   Genes: contig_34_83769_82594

19. 3-ketoacyl-CoA thiolase (rxn08767_c0), EC 2.3.1.9, 2.3.1.16
   CoA + 3-Oxostearoyl-CoA => H+ + Acetyl-CoA + Palmitoyl-CoA  (cytosol)
   Genes: contig_34_83769_82594

20. acyl-CoA oxidase (hexadecanoyl-CoA), peroxisomal (rxn09476_c0), EC 1.3.3.6
   O2 + Palmitoyl-CoA => H2O2 + (2E)-Hexadecenoyl-CoA  (cytosol)
   Genes: contig_26_28215_27127

21. acyl-CoA oxidase (octadecanoyl-CoA), peroxisomal (rxn09475_c0), EC 1.3.3.6
   H+ + O2 + strcoa => H2O2 + (2E)-Octadecenoyl-CoA  (cytosol)
   Genes: contig_26_28215_27127

22. acyl-CoA oxidase (rxn09477_c0), EC 1.3.3.6
   O2 + Myristoyl-CoA => H2O2 + (2E)-Tetradecenoyl-CoA  (cytosol)
   Genes: contig_26_28215_27127

23. acyl-CoA oxidase (dodecanoyl-CoA), peroxisomal (rxn09478_c0), EC 1.3.3.6
   O2 + Lauroyl-CoA => H2O2 + (2E)-Dodecenoyl-CoA  (cytosol)
   Genes: contig_26_28215_27127

24. acyl-CoA oxidase (decanoyl-CoA), peroxisomal (rxn09479_c0), EC 1.3.3.6
   O2 + Decanoyl-CoA => H2O2 + (2E)-Decenoyl-CoA  (cytosol)
   Genes: contig_26_28215_27127